One subsystem of SRR22360836_bin.7 (ParkinsonLab/Chicken_microbiome), a genome-scale metabolic model of an organism or community that the file does not name: 3 reactions and 1 gene.

- H+ + NADH + Maleylacetate → NAD + 3-Oxoadipate in the cytosol. 3-oxoadipate:NAD+ oxidoreductase (EC 1.3.1.32), encoded by k141_30566_2857_1433.
- H+ + NADPH + Maleylacetate → NADP + 3-Oxoadipate in the cytosol. 3-oxoadipate:NADP+ oxidoreductase (EC 1.3.1.32), encoded by k141_30566_2857_1433.
- H+ + NADH + 5-Methylmaleylacetate → NAD + 2-Methyl-3-oxoadipate in the cytosol. maleylacetate reductase (EC 1.3.1.32), encoded by k141_30566_2857_1433.

Subsystem: 2,4,6-trichlorophenol degradation